One subsystem of 2019_23_04_model (nhungpham1707/Cutaneo_GEM), a genome-scale metabolic model of an organism or community that the file does not name: 3 reactions and 1 gene.
The model file names no subsystems; reactions are grouped by the subsystem or pathway that their identifiers have in BiGG, VMH, KEGG or MetaCyc, so a group may be only a fragment of its pathway.

- NADPH + oxygen + palmitoyl-CoA + H+ → NADP(+) + 2 H2O + hexadec-2-enoyl-CoA in the endoplasmic reticulum. palmitoyl-CoA desaturase (n-C16:0CoA -> n-C16:1CoA), encoded by g3345.t1.
- NADPH + oxygen + H+ + stearoyl-CoA → NADP(+) + oleoyl-CoA + 2 H2O in the endoplasmic reticulum. stearoyl-CoA desaturase (n-C18:0CoA -> n-C18:1CoA), encoded by g3345.t1.
- NADPH + oleoyl-CoA + oxygen + H+ → NADP(+) + 2 H2O + octadec-9-ynoyl-CoA in the endoplasmic reticulum. Oleoyl-CoA desaturase (n-C18:1CoA -> n-C18:2CoA), encoded by g3345.t1.

Subsystem: Fatty acid desaturation in ER